AGORA2 Salmonella enterica subsp enterica serovar Agona str 42 E 09: Phenylpropanoid biosynthesis
Organism: Salmonella enterica subsp enterica serovar Agona str 42 E 09
4 reactions and 2 genes.

1. Coniferyl aldehyde:NADP oxidoreductase (CALDHOR)
   Coniferaldehyde + Water + Nicotinamide adenine dinucleotide phosphate <=> Ferulate + 2 proton + Nicotinamide adenine dinucleotide phosphate - reduced  (cytosol)
   Genes: WP_000173208.1 or SA42_RS22630

2. Coniferyl aldehyde:NAD oxidoreductase (CALDOR)
   Coniferaldehyde + Water + Nicotinamide adenine dinucleotide <=> Ferulate + 2 proton + Nicotinamide adenine dinucleotide - reduced  (cytosol)
   Genes: SA42_RS22630 or WP_000173208.1

3. sinapoyl aldehyde:NADP oxidoreductase (SALDOR)
   Water + Nicotinamide adenine dinucleotide phosphate + Sinapaldehyde <=> 2 proton + Nicotinamide adenine dinucleotide phosphate - reduced + Sinapate  (cytosol)
   Genes: WP_000173208.1 or SA42_RS22630

4. sinapoyl aldehyde:NAD oxidoreductase (SPLALDOR)
   Water + Nicotinamide adenine dinucleotide + Sinapaldehyde <=> 2 proton + Nicotinamide adenine dinucleotide - reduced + Sinapate  (cytosol)
   Genes: WP_000173208.1 or SA42_RS22630

Genes: WP_000173208.1, SA42_RS22630